One subsystem of blankName (saracardoso/Metabolic_Models), a genome-scale metabolic model of Homo sapiens: 52 reactions and 48 genes.

reaction | equation | compartment | EC | gene rule | PMID
MAR03747 | AKG + valine → 3-methyl-2-oxobutyrate + glutamate | cytosol | 2.6.1.42 | BCAT1 | -
Formation of 2-Hydroxy-Isovalerate | 3-methyl-2-oxobutyrate + H+ + NADH ⇌ NAD+ + 2-Hydroxy-Isovalerate | cytosol | 1.1.1.27 | (LDHB and LDHA) or LDHB or LDHA or UEVLD or LDHC or LDHAL6A or LDHAL6B | 1429566
MAR03777 | AKG + isoleucine → 2-oxo-3-methylvalerate + glutamate | cytosol | 2.6.1.42 | BCAT1 | -
Formation of 2-Hydroxy-3-Methyl-Valerate | 2-oxo-3-methylvalerate + H+ + NADH → NAD+ + 2-Hydroxy-3-Methyl-Valerate | cytosol | 1.1.1.27 | (LDHB and LDHA) or LDHB or LDHA or UEVLD or LDHC or LDHAL6A or LDHAL6B | 1429566 Closed in the default model.
MAR04797 | 2-methyl-3-oxopropanoate + H2O + NAD+ → 2 H+ + methylmalonate + NADH | cytosol | 1.2.1.3 | ALDH3A2 or ALDH2 or ALDH1B1 or ALDH9A1 or ALDH7A1 | 10947204, 10989432, 1527093, 16683190, 8120000, 8155713, 8634152, 9787093 Closed in the default model.
MAR06923 | AKG + leucine → 4-methyl-2-oxopentanoate + glutamate | cytosol | 2.6.1.42, 2.6.1.6 | BCAT1 | -
MAR06924 | 4-methyl-2-oxopentanoate + O2 → beta-hydroxy-beta-methylbutyrate + CO2 | cytosol | 1.13.11.- | ALOXE3 or ALOX12B or IDO2 | 11027593, 11027593, 11027593, 11027593
MAR03769 | 3-methylcrotonyl-CoA + ubiquinol ⇌ isovaleryl-CoA + ubiquinone | mitochondria | 1.3.8.4 | IVD | 3597357, 9214289
MAR03773 | 3-methylcrotonyl-CoA + ATP + HCO3- → 3-methylglutaconyl-CoA + ADP + H+ + Pi | mitochondria | 6.4.1.4 | MCCC1 and MCCC2 | 11401427
MAR03775 | 3-methylglutaconyl-CoA + H2O ⇌ HMG-CoA | mitochondria | 4.2.1.18 | AUH | 3071703
Formation of 3-Methyl-Glutaconate | 3-methylglutaconyl-CoA + H2O → CoA + H+ + 3-Methyl-Glutaconate | mitochondria | - | - | 7603789 Closed in the default model.
MAR03790 | 2-methyl-3-oxopropanoate + H2O + O2 → H+ + H2O2 + methylmalonate | cytosol | 1.2.3.1 | AOX1 | 11569919, 16143537 Closed in the default model.
Glycine N-Acyltransferase, Phenylacetate | glycine + phenylacetyl-CoA → CoA + H+ + Phenylacetylglycine_phacgly | cytosol | 2.3.1.13 | - | - Closed in the default model.
Formation of 3-Hydroxy-3-Methyl-Glutarate | H2O + HMG-CoA → CoA + H+ + 3-Hydroxy-3-Methyl-Glutarate | cytosol | - | - | 11755680, 20470824
Formation of 3-Methyl-Glutarate | H+ + NADPH + 3-Methyl-Glutaconate → NADP+ + 3-Methyl-Glutarate | cytosol | - | - | 20882351, 21050883 Closed in the default model.
Formation of 3-Hydroxy-Isovalerate | H2O + 3-Hydroxyisovaleryl Coenzyme A → CoA + H+ + 3-Hydroxyisovaleric Acid | mitochondria | - | - | 4684367, 7116632 Closed in the default model.
MAR03206 | 2-methylacetoacetyl-CoA + CoA → acetyl-CoA + propanoyl-CoA | mitochondria | 2.3.1.16 | HADHA and HADHB and ACAA2 | 10064897, 1121274, 15043762, 2575092, 6378901, 7958339
Acetylation of Isoleucine | acetyl-CoA + isoleucine → CoA + H+ + Acetyl Isoleucine (Chemspider Id: 9964364) | mitochondria | - | - | 24816252 Closed in the default model.
Acetylation of Leucine | acetyl-CoA + leucine → CoA + H+ + N-Acetylleucine | mitochondria | - | - | 24816252 Closed in the default model.
MAR03208 | ATP + HCO3- + propanoyl-CoA → ADP + H+ + methylmalonyl-CoA + Pi | mitochondria | 6.4.1.3 | PCCB and PCCA | 2740237, 6765947
MAR03213 | methylmalonyl-CoA → (R)-methylmalonyl-CoA | mitochondria | 5.1.99.1 | MCEE | 11481338, 2862845, 3071715, 13934211, 11481338 Closed in the default model.
MAR03215 | (R)-methylmalonyl-CoA → succinyl-CoA | mitochondria | 5.4.99.2 | MMUT | 2453061, 6124211, 9285782
MAR08787 | H+ + methylmalonyl-CoA → CO2 + propanoyl-CoA | mitochondria | 4.1.1.9 | MLYCD | -
MAR03211 | propanoyl-CoA + ubiquinone → acrylyl-CoA + ubiquinol | mitochondria | 1.3.8.7 | ACADM | 10502673, 3597357, 4062874
MAR03796 | AMP + H+ + propanoyl-CoA → CoA + propinol adenylate | mitochondria | 6.2.1.1, 6.2.1.17 | ACSS3 or ACSS2 or ACSS1 | 10843999, 1924964, 2009071, 2884217, 7341659 Closed in the default model.
(S)-Methylmalonyl Coenzyme A Hydrolase | H2O + methylmalonyl-CoA → CoA + H+ + methylmalonate | mitochondria | 3.1.2.17 | - | 3071714, 6885824 Closed in the default model.
MAR03763 | CoA + H+ + methylmalonate → (R)-methylmalonyl-CoA + H2O | mitochondria | 3.1.2.17, 1.2.1.18 | ALDH6A1 | 3071714, 6885824
MAR03744 | AKG + valine → 3-methyl-2-oxobutyrate + glutamate | mitochondria | 2.6.1.42 | BCAT2 | 12234469, 12504794, 8938168, 9681479, 974100
MAR03748 | 3-methyl-2-oxobutyrate + CoA + NAD+ → CO2 + isobutyryl-CoA + NADH | mitochondria | 1.2.1.25 | BCKDHB and TMEM91 and BCKDHA | -
MAR06417 | CoA + S-(2-methylpropanoyl)-dihydrolipoamide ⇌ dihydrolipoamide + isobutyryl-CoA | mitochondria | 2.3.1.168 | DBT | 9665099, 2699399, 9665099, 2699399
MAR03751 | isobutyryl-CoA + ubiquinone → methacrylyl-CoA + ubiquinol | mitochondria | 1.3.8.1, 1.3.99.12 | ACADS or ACADSB | 12855692, 6401712, 6874697, 3597357 Closed in the default model.
MAR03753 | H2O + methacrylyl-CoA → 3-hydroxyisobutyryl-CoA | mitochondria | 4.2.1.17 | HADHA and EHHADH and ECHS1 | 10671535, 12467702
MAR03755 | 3-hydroxyisobutyryl-CoA + H2O → 3-hydroxyisobutyrate + CoA + H+ | mitochondria | 3.1.2.4 | HIBCH | 11580916, 8188708
MAR03757 | 3-hydroxyisobutyrate + NAD+ → 2-methyl-3-oxopropanoate + H+ + NADH | mitochondria | 1.1.1.31, 1.1.1.35 | HSD17B10 or HIBADH or HADH | 10329704, 10989433, 16466957, 16794601, 6773478, 8313870, 8687463
MAR03761 | 2-methyl-3-oxopropanoate + CoA + NAD+ → (R)-methylmalonyl-CoA + H+ + NADH | mitochondria | 1.2.1.18 | ALDH6A1 | 10989432, 2768248
MAR03795 | 2-methyl-3-oxopropanoate + CoA + NAD+ → CO2 + NADH + propanoyl-CoA | mitochondria | 1.2.1.27 | ALDH6A1 | 10989432, 1527093, 2768248, 8120000
MAR08088 | 2-methyl-3-oxopropanoate + glutamate ⇌ AKG + L-3-amino-isobutanoate | mitochondria | 2.6.1.22 | ABAT | -
MAR03778 | AKG + isoleucine → 2-oxo-3-methylvalerate + glutamate | mitochondria | 2.6.1.42 | BCAT2 | 12234469, 12504794, 8938168, 9681479, 974100
MAR06419 | 2-oxo-3-methylvalerate + H+ + lipoamide → CO2 + S-(2-methylbutanoyl)-dihydrolipoamide | mitochondria | 1.2.4.4 | BCKDHB and TMEM91 and BCKDHA | 11839747, 12387880, 15576032
MAR06420 | CoA + S-(2-methylbutanoyl)-dihydrolipoamide → 2-methylbutyryl-CoA + dihydrolipoamide | mitochondria | 2.3.1.168 | DBT | 1943690
MAR03783 | 2-methylbutyryl-CoA + ubiquinone → tiglyl-CoA + ubiquinol | mitochondria | 1.3.8.1, 1.3.99.12 | ACADS or ACADSB | 6401712 Closed in the default model.
MAR03785 | H2O + tiglyl-CoA → (S)-3-hydroxy-2-methylbutyryl-CoA | mitochondria | 4.2.1.17 | HADHA and EHHADH and ECHS1 | 10671535, 12467702
MAR03823 | (S)-3-hydroxy-2-methylbutyryl-CoA + NAD+ ⇌ 2-methylacetoacetyl-CoA + H+ + NADH | mitochondria | 1.1.1.178, 1.1.1.35 | HSD17B10 or HADH | 10329704, 7639524, 8687463
Formation of 2-Methyl-3-Hydroxy-Butyrate | (S)-3-hydroxy-2-methylbutyryl-CoA + H2O → CoA + H+ + 2-Methyl-3-Hydroxy-Butyrate | mitochondria | - | - | 10755375, 1861461, 8487503 Closed in the default model.
MAR03780 | 2-oxo-3-methylvalerate + CoA + NAD+ → 2-methylbutyryl-CoA + CO2 + NADH | mitochondria | 1.2.1.25 | BCKDHB and TMEM91 and BCKDHA | -
MAR03792 | 2-methyl-3-oxopropanoate + glutamate → AKG + D-3-amino-isobutanoate | mitochondria | 2.6.1.22, 2.6.1.40 | AGXT2 or ABAT | 5773299 Closed in the default model.
MAR03765 | AKG + leucine → 4-methyl-2-oxopentanoate + glutamate | mitochondria | 2.6.1.42, 2.6.1.6 | BCAT2 | 12234469, 12504794, 8938168, 9681479, 974100
MAR06421 | 4-methyl-2-oxopentanoate + H+ + lipoamide → CO2 + S-(3-methylbutanoyl)-dihydrolipoamide | mitochondria | 1.2.4.4 | BCKDHB and TMEM91 and BCKDHA | 11839747, 12387880, 15576032
MAR06422 | CoA + S-(3-methylbutanoyl)-dihydrolipoamide → dihydrolipoamide + isovaleryl-CoA | mitochondria | 2.3.1.168 | DBT | 1943690
MAR03767 | 4-methyl-2-oxopentanoate + CoA + NAD+ → CO2 + isovaleryl-CoA + NADH | mitochondria | 1.2.1.25 | BCKDHB and TMEM91 and BCKDHA | -
MAR03759 | 2-methyl-3-oxopropanoate + H2O + NAD+ → 2 H+ + methylmalonate + NADH | mitochondria | 1.2.1.3, 1.2.3.1 | ALDH3A2 or ALDH2 or ALDH1B1 or AOX1 or ALDH9A1 or ALDH7A1 | 10947204, 10989432, 1527093, 16683190, 8120000, 8155713, 8634152, 9787093
MAR06416 | 3-methyl-2-oxobutyrate + H+ + lipoamide → CO2 + S-(2-methylpropanoyl)-dihydrolipoamide | mitochondria | 1.2.4.4 | BCKDHB and TMEM91 and BCKDHA | 11839747, 12387880, 15576032

Subsystem: Valine, leucine, and isoleucine metabolism